HMR_ecModel (SysBioChalmers/EnzymeConstrained_humanModels): Porphyrin metabolism
Organism: an organism or community that the file does not name
11 reactions.
The model file names no subsystems; reactions are grouped by the subsystem or pathway that their identifiers have in BiGG, VMH, KEGG or MetaCyc, so a group may be only a fragment of its pathway.

1. HMR_9717
   globin + heme => hemoglobin  (cytosol)

2. HMR_4768
   6 H+ + uroporphyrin III => uroporphyrinogen III  (cytosol)

3. (reversible) (HMR_4768_REV)
   uroporphyrinogen III => 6 H+ + uroporphyrin III  (cytosol)

4. (reversible) (HMR_4769_REV)
   uroporphyrinogen III => 6 H+ + uroporphyrin I  (cytosol)

5. HMR_4769
   6 H+ + uroporphyrin I => uroporphyrinogen III  (cytosol)

6. HMR_4770
   coproporphyrin III + 6 H+ => coproporphyrinogen III  (cytosol)

7. (reversible) (HMR_4770_REV)
   coproporphyrinogen III => coproporphyrin III + 6 H+  (cytosol)

8. HMR 4771 (HMR_4771)
   H2O + uroporphyrinogen I => hydroxymethylbilane  (cytosol)

9. (reversible) (HMR_4771_REV)
   hydroxymethylbilane => H2O + uroporphyrinogen I  (cytosol)

10. HMR_4773
   coproporphyrin I + 6 H+ => coproporphyrinogen I  (cytosol)

11. (reversible) (HMR_4773_REV)
   coproporphyrinogen I => coproporphyrin I + 6 H+  (cytosol)